Fluorobenzoate degradation in Pseudomonas fulva (strain 12-X)
Subsystem of Path2Models BMID000000141658, a genome-scale metabolic model of Pseudomonas fulva (strain 12-X). It holds 14 reactions and 8 genes.
The model assigns no subsystems; reactions are grouped by the KEGG pathway of their KEGG reaction, so a group may be only a fragment of its pathway. Arrows are two-way because the pipeline did not curate directions.

1. 5-fluoromuconolactone lactonohydrolase, EC 3.1.1.45
   H2O + 5-Fluoromuconolactone ⇌ 2 H(+) + maleylacetate + fluoride  (intracellular)
   Genes: Psefu_0745

2. 4-fluoromuconolactone lactonohydrolase, EC 3.1.1.45
   H2O + 4-Fluoromuconolactone ⇌ 2 H(+) + maleylacetate + fluoride  (intracellular)
   Genes: Psefu_0745

3. 3-fluorocatechol:oxygen 1,2-oxidoreductase, EC 1.13.11.1
   2 H(+) + 2-fluoromuconate ⇌ dioxygen + 3-fluorocatechol  (intracellular)
   Genes: Psefu_2033

4. 3-fluorocyclohexadiene-cis,cis-1,2-diol-1-carboxylate:NAD+oxidoreductase (decarboxylating), EC 1.3.1.25
   H(+) + NAD(+) + 3-Fluorocyclohexadiene-cis,cis-1,2-diol-1-carboxylate ⇌ H(+) + NADH(2-) + CO(2) + 3-fluorocatechol  (intracellular)
   Genes: Psefu_2026

5. 4-fluorocyclohexadiene-cis,cis-1,2-diol-1-carboxylate:NAD+oxidoreductase (decarboxylating), EC 1.3.1.25
   H(+) + NAD(+) + 4-Fluorocyclohexadiene-cis,cis-1,2-diol-1-carboxylate ⇌ H(+) + NADH(2-) + CO(2) + 4-Fluorocatechol  (intracellular)
   Genes: Psefu_2026

6. 5-Fluorocyclohexadiene-cis,cis-1,2-diol-1-carboxylate:NAD+oxidoreductase (decarboxylating), EC 1.3.1.25
   H(+) + NAD(+) + 5-Fluorocyclohexadiene-cis,cis-1,2-diol-1-carboxylate ⇌ H(+) + NADH(2-) + CO(2) + 4-Fluorocatechol  (intracellular)
   Genes: Psefu_2026

7. 4-fluorocatechol:oxygen 1,2-oxidoreductase, EC 1.13.11.1
   2 H(+) + 3-Fluoro-cis,cis-muconate ⇌ dioxygen + 4-Fluorocatechol  (intracellular)
   Genes: Psefu_2033

8. 3-fluorobenzoate,NADH:oxygen oxidoreductase (1,2-hydroxylating), EC 1.14.12.10
   H(+) + NADH(2-) + dioxygen + 3-fluorobenzoate ⇌ NAD(+) + 5-Fluorocyclohexadiene-cis,cis-1,2-diol-1-carboxylate  (intracellular)
   Genes: Psefu_2023 or Psefu_2024 or Psefu_2025

9. 4-fluorobenzoate,NADH:oxygen oxidoreductase (1,2-hydroxylating), EC 1.14.12.10
   H(+) + NADH(2-) + dioxygen + 4-fluorobenzoate ⇌ NAD(+) + 4-Fluorocyclohexadiene-cis,cis-1,2-diol-1-carboxylate  (intracellular)
   Genes: Psefu_2023 or Psefu_2024 or Psefu_2025

10. 2-fluorobenzoate,NADH:oxygen oxidoreductase (1,2-hydroxylating), EC 1.14.12.10
   H(+) + NADH(2-) + dioxygen + 2-fluorobenzoate ⇌ NAD(+) + 2-Fluorocyclohexadiene-cis,cis-1,2-diol-1-carboxylate  (intracellular)
   Genes: Psefu_2023 or Psefu_2024 or Psefu_2025

11. 2-fluorobenzoate,NADH:oxygen oxidoreductase (1,2-hydroxylating), EC 1.14.12.10
   H(+) + NADH(2-) + dioxygen + 2-fluorobenzoate ⇌ NAD(+) + 6-Fluorocyclohexadiene-cis,cis-1,2-diol-1-carboxylate  (intracellular)
   Genes: Psefu_2023 or Psefu_2024 or Psefu_2025

12. 3-fluorobenzoate,NADH:oxygen oxidoreductase (1,2-hydroxylating), EC 1.14.12.10
   H(+) + NADH(2-) + dioxygen + 3-fluorobenzoate ⇌ NAD(+) + 3-Fluorocyclohexadiene-cis,cis-1,2-diol-1-carboxylate  (intracellular)
   Genes: Psefu_2023 or Psefu_2024 or Psefu_2025

13. 2-chlorobenzoate,NADH:oxygen oxidoreductase (1,2-hydroxylating, dechlorinating, decarboxylating), EC 1.14.12.13
   H(+) + NADH(2-) + 2-chlorobenzoate + dioxygen ⇌ CO(2) + catechol + Cl(-) + NAD(+)  (intracellular)
   Genes: MetaCyc_GHQV_2053_MONOMER

14. 4-fluoromuconolactone lyase (decyclizing), EC 5.5.1.1
   H(+) + 3-Fluoro-cis,cis-muconate ⇌ 4-Fluoromuconolactone  (intracellular)
   Genes: Psefu_2031

Genes: Psefu_0745, Psefu_2033, Psefu_2023, Psefu_2024, Psefu_2025, Psefu_2026, Psefu_2031, MetaCyc_GHQV_2053_MONOMER